blankName (saracardoso/Metabolic_Models): Transport reactions (part 4 of 23)
Organism: Homo sapiens
4034 reactions and 586 genes.

454. MAR06990
   iodide [cytosol] → iodide [endoplasmic reticulum] Closed in the default model.

455. MAR09591
   alanine [extracellular] + chloride [extracellular] + 2 Na+ [extracellular] → alanine [cytosol] + chloride [cytosol] + 2 Na+ [cytosol]
   Genes: SLC6A9 or SLC6A14 Closed in the default model.

456. MAR05458
   alanine [cytosol] + glycine [extracellular] → alanine [extracellular] + glycine [cytosol]
   Genes: SLC7A5 or SLC7A10 or SLC3A2
   Evidence: PMID 14770309, 14770310
   MetaNetX MNXR95691 Closed in the default model.

457. MAR05077
   alanine [extracellular] → alanine [cytosol]
   Genes: (SLC7A8 and SLC3A2) or SLC7A2 or SLC7A5 or SLC36A1 or SLC7A10 or SLC7A1 or SLC43A1 or SLC7A7 or SLC7A3 or SLC43A2
   Evidence: PMID 12930836, 16288981, 911815, 10049700, 10574970, 11389679, 11557028, 11564694, 12824232, 14574404
   MetaNetX MNXR95704 Closed in the default model.

458. MAR05473
   alanine [cytosol] + glutamine [extracellular] → alanine [extracellular] + glutamine [cytosol]
   Genes: SLC7A5 or SLC7A10 or SLC3A2
   Evidence: PMID 14770309, 14770310
   MetaNetX MNXR95689 Closed in the default model.

459. MAR05305
   alanine [extracellular] + Na+ [extracellular] → alanine [cytosol] + Na+ [cytosol]
   Genes: SLC7A2 or SLC6A15 or SLC1A5 or SLC38A1 or SLC1A4 or SLC38A2 or SLC38A4 or SLC7A1 or SLC7A3 or SLC6A19 or SLC6A14
   Evidence: PMID 12845534, 10823827, 11452978, 15632147
   MetaNetX MNXR95692 Closed in the default model.

460. MAR05474
   alanine [cytosol] + serine [extracellular] ⇌ alanine [extracellular] + serine [cytosol]
   Genes: SLC7A5
   Evidence: PMID 14770309, 14770310
   MetaNetX MNXR105516

461. MAR05307
   alanine [extracellular] + H+ [cytosol] + 2 Na+ [extracellular] → alanine [cytosol] + H+ [extracellular] + 2 Na+ [cytosol]
   Genes: SLC38A5 or SLC38A3
   MetaNetX MNXR95705 Closed in the default model.

462. MAR05475
   alanine [cytosol] + methionine [extracellular] ⇌ alanine [extracellular] + methionine [cytosol]
   Genes: SLC7A5
   Evidence: PMID 14770309, 14770310
   MetaNetX MNXR105517

463. MAR05476
   alanine [cytosol] + tryptophan [extracellular] ⇌ alanine [extracellular] + tryptophan [cytosol]
   Genes: SLC7A5
   Evidence: PMID 14770309, 14770310
   MetaNetX MNXR105518

464. MAR05477
   alanine [cytosol] + phenylalanine [extracellular] ⇌ alanine [extracellular] + phenylalanine [cytosol]
   Genes: SLC7A5
   Evidence: PMID 14770309, 14770310
   MetaNetX MNXR105519

465. MAR05478
   alanine [cytosol] + tyrosine [extracellular] ⇌ alanine [extracellular] + tyrosine [cytosol]
   Genes: SLC7A5
   Evidence: PMID 14770309, 14770310
   MetaNetX MNXR105520

466. MAR05479
   alanine [cytosol] + cysteine [extracellular] ⇌ alanine [extracellular] + cysteine [cytosol]
   Genes: SLC7A5
   Evidence: PMID 14770309, 14770310
   MetaNetX MNXR105521

467. MAR05480
   alanine [cytosol] + leucine [extracellular] ⇌ alanine [extracellular] + leucine [cytosol]
   Genes: SLC7A5
   Evidence: PMID 14770309, 14770310
   MetaNetX MNXR105522

468. MAR05481
   alanine [cytosol] + proline [extracellular] ⇌ alanine [extracellular] + proline [cytosol]
   Genes: SLC7A5
   Evidence: PMID 14770309, 14770310
   MetaNetX MNXR105523

469. MAR05482
   alanine [cytosol] + asparagine [extracellular] ⇌ alanine [extracellular] + asparagine [cytosol]
   Genes: SLC7A5
   Evidence: PMID 14770309, 14770310
   MetaNetX MNXR105524

470. MAR05483
   alanine [cytosol] + valine [extracellular] ⇌ alanine [extracellular] + valine [cytosol]
   Genes: SLC7A5
   Evidence: PMID 14770309, 14770310
   MetaNetX MNXR105525

471. MAR05484
   alanine [cytosol] + threonine [extracellular] ⇌ alanine [extracellular] + threonine [cytosol]
   Genes: SLC7A5
   Evidence: PMID 14770309, 14770310
   MetaNetX MNXR105526

472. MAR05485
   alanine [cytosol] + homoserine [extracellular] ⇌ alanine [extracellular] + homoserine [cytosol]
   Genes: SLC7A5
   Evidence: PMID 14770309, 14770310
   MetaNetX MNXR105527

473. MAR05486
   alanine [cytosol] + isoleucine [extracellular] ⇌ alanine [extracellular] + isoleucine [cytosol]
   Genes: SLC7A5
   Evidence: PMID 14770309, 14770310
   MetaNetX MNXR105528

474. MAR05602
   alanine [extracellular] + glycine [cytosol] + Na+ [extracellular] → alanine [cytosol] + glycine [extracellular] + Na+ [cytosol]
   Genes: SLC7A6 or SLC7A5
   Evidence: PMID 14770309, 14770310
   MetaNetX MNXR105629 Closed in the default model.

475. MAR05587
   alanine [cytosol] + glycine [extracellular] + Na+ [extracellular] → alanine [extracellular] + glycine [cytosol] + Na+ [cytosol]
   Genes: SLC7A6 or SLC7A5
   Evidence: PMID 14770309, 14770310
   MetaNetX MNXR105614 Closed in the default model.

476. MAR05603
   alanine [extracellular] + glutamine [cytosol] + Na+ [extracellular] → alanine [cytosol] + glutamine [extracellular] + Na+ [cytosol]
   Genes: SLC7A6 or SLC1A5
   Evidence: PMID 14770309, 14770310
   MetaNetX MNXR95688 Closed in the default model.

477. MAR05618
   alanine [cytosol] + glutamine [extracellular] + Na+ [extracellular] → alanine [extracellular] + glutamine [cytosol] + Na+ [cytosol]
   Genes: SLC7A6 or SLC1A5
   Evidence: PMID 14770309, 14770310
   MetaNetX MNXR100246 Closed in the default model.

478. MAR05604
   alanine [extracellular] + Na+ [extracellular] + serine [cytosol] → alanine [cytosol] + Na+ [cytosol] + serine [extracellular]
   Genes: SLC7A6 or SLC1A5 or SLC1A4
   Evidence: PMID 14770309, 14770310
   MetaNetX MNXR95694 Closed in the default model.

479. MAR05633
   alanine [cytosol] + Na+ [extracellular] + serine [extracellular] → alanine [extracellular] + Na+ [cytosol] + serine [cytosol]
   Genes: SLC7A6 or SLC1A5 or SLC1A4
   Evidence: PMID 14770309, 14770310
   MetaNetX MNXR104330 Closed in the default model.

480. MAR05605
   alanine [extracellular] + methionine [cytosol] + Na+ [extracellular] → alanine [cytosol] + methionine [extracellular] + Na+ [cytosol]
   Genes: SLC7A6 or SLC7A5
   Evidence: PMID 14770309, 14770310
   MetaNetX MNXR105630 Closed in the default model.

481. MAR05648
   alanine [cytosol] + methionine [extracellular] + Na+ [extracellular] → alanine [extracellular] + methionine [cytosol] + Na+ [cytosol]
   Genes: SLC7A6 or SLC7A5
   Evidence: PMID 14770309, 14770310
   MetaNetX MNXR105660 Closed in the default model.

482. MAR05606
   alanine [extracellular] + Na+ [extracellular] + tryptophan [cytosol] → alanine [cytosol] + Na+ [cytosol] + tryptophan [extracellular]
   Genes: SLC7A6 or SLC7A5
   Evidence: PMID 14770309, 14770310
   MetaNetX MNXR105631 Closed in the default model.

483. MAR05663
   alanine [cytosol] + Na+ [extracellular] + tryptophan [extracellular] → alanine [extracellular] + Na+ [cytosol] + tryptophan [cytosol]
   Genes: SLC7A6 or SLC7A5
   Evidence: PMID 14770309, 14770310
   MetaNetX MNXR105675 Closed in the default model.

484. MAR05607
   alanine [extracellular] + Na+ [extracellular] + phenylalanine [cytosol] → alanine [cytosol] + Na+ [cytosol] + phenylalanine [extracellular]
   Genes: SLC7A6 or SLC7A5
   Evidence: PMID 14770309, 14770310
   MetaNetX MNXR105632 Closed in the default model.

485. MAR05678
   alanine [cytosol] + Na+ [extracellular] + phenylalanine [extracellular] → alanine [extracellular] + Na+ [cytosol] + phenylalanine [cytosol]
   Genes: SLC7A6
   Evidence: PMID 14770309, 14770310
   MetaNetX MNXR105690 Closed in the default model.

486. MAR05608
   alanine [extracellular] + Na+ [extracellular] + tyrosine [cytosol] → alanine [cytosol] + Na+ [cytosol] + tyrosine [extracellular]
   Genes: SLC7A6 or SLC7A5
   Evidence: PMID 14770309, 14770310
   MetaNetX MNXR105633 Closed in the default model.

487. MAR05693
   alanine [cytosol] + Na+ [extracellular] + tyrosine [extracellular] → alanine [extracellular] + Na+ [cytosol] + tyrosine [cytosol]
   Genes: SLC7A6
   Evidence: PMID 14770309, 14770310
   MetaNetX MNXR105705 Closed in the default model.

488. MAR05609
   alanine [extracellular] + cysteine [cytosol] + Na+ [extracellular] → alanine [cytosol] + cysteine [extracellular] + Na+ [cytosol]
   Genes: SLC7A6 or SLC1A5 or SLC1A4
   Evidence: PMID 14770309, 14770310
   MetaNetX MNXR95683 Closed in the default model.

489. MAR05708
   alanine [cytosol] + cysteine [extracellular] + Na+ [extracellular] → alanine [extracellular] + cysteine [cytosol] + Na+ [cytosol]
   Genes: SLC7A6 or SLC1A5 or SLC1A4
   Evidence: PMID 14770309, 14770310
   MetaNetX MNXR96987 Closed in the default model.

490. MAR05610
   alanine [extracellular] + leucine [cytosol] + Na+ [extracellular] → alanine [cytosol] + leucine [extracellular] + Na+ [cytosol]
   Genes: SLC7A6 or SLC7A5
   Evidence: PMID 14770309, 14770310
   MetaNetX MNXR105634 Closed in the default model.

491. MAR05723
   alanine [cytosol] + leucine [extracellular] + Na+ [extracellular] → alanine [extracellular] + leucine [cytosol] + Na+ [cytosol]
   Genes: SLC7A6
   Evidence: PMID 14770309, 14770310
   MetaNetX MNXR105730 Closed in the default model.

492. MAR05611
   alanine [extracellular] + Na+ [extracellular] + proline [cytosol] → alanine [cytosol] + Na+ [cytosol] + proline [extracellular]
   Genes: SLC7A6 or SLC7A5
   Evidence: PMID 14770309, 14770310
   MetaNetX MNXR105635 Closed in the default model.

493. MAR05738
   alanine [cytosol] + Na+ [extracellular] + proline [extracellular] → alanine [extracellular] + Na+ [cytosol] + proline [cytosol]
   Genes: SLC7A6
   Evidence: PMID 14770309, 14770310
   MetaNetX MNXR105745 Closed in the default model.

494. MAR05612
   alanine [extracellular] + asparagine [cytosol] + Na+ [extracellular] → alanine [cytosol] + asparagine [extracellular] + Na+ [cytosol]
   Genes: SLC7A6 or SLC1A5
   Evidence: PMID 14770309, 14770310
   MetaNetX MNXR95680 Closed in the default model.

495. MAR05753
   alanine [cytosol] + asparagine [extracellular] + Na+ [extracellular] → alanine [extracellular] + asparagine [cytosol] + Na+ [cytosol]
   Genes: SLC7A6 or SLC1A5
   Evidence: PMID 14770309, 14770310
   MetaNetX MNXR96052 Closed in the default model.

496. MAR05613
   alanine [extracellular] + Na+ [extracellular] + valine [cytosol] → alanine [cytosol] + Na+ [cytosol] + valine [extracellular]
   Genes: SLC7A6 or SLC7A5
   Evidence: PMID 14770309, 14770310
   MetaNetX MNXR105636 Closed in the default model.

497. MAR05768
   alanine [cytosol] + Na+ [extracellular] + valine [extracellular] → alanine [extracellular] + Na+ [cytosol] + valine [cytosol]
   Genes: SLC7A6
   Evidence: PMID 14770309, 14770310
   MetaNetX MNXR105770 Closed in the default model.

498. MAR05614
   alanine [extracellular] + Na+ [extracellular] + threonine [cytosol] → alanine [cytosol] + Na+ [cytosol] + threonine [extracellular]
   Genes: SLC7A6 or SLC1A5 or SLC1A4
   Evidence: PMID 14770309, 14770310
   MetaNetX MNXR95700 Closed in the default model.

499. MAR05783
   alanine [cytosol] + Na+ [extracellular] + threonine [extracellular] → alanine [extracellular] + Na+ [cytosol] + threonine [cytosol]
   Genes: SLC7A6 or SLC1A5 or SLC1A4
   Evidence: PMID 14770309, 14770310
   MetaNetX MNXR104835 Closed in the default model.

500. MAR05615
   alanine [extracellular] + homoserine [cytosol] + Na+ [extracellular] → alanine [cytosol] + homoserine [extracellular] + Na+ [cytosol]
   Genes: SLC7A6 or SLC7A5
   Evidence: PMID 14770309, 14770310
   MetaNetX MNXR105637 Closed in the default model.

501. MAR05798
   alanine [cytosol] + homoserine [extracellular] + Na+ [extracellular] → alanine [extracellular] + homoserine [cytosol] + Na+ [cytosol]
   Genes: SLC7A6
   Evidence: PMID 14770309, 14770310
   MetaNetX MNXR105795 Closed in the default model.

502. MAR05616
   alanine [extracellular] + isoleucine [cytosol] + Na+ [extracellular] → alanine [cytosol] + isoleucine [extracellular] + Na+ [cytosol]
   Genes: SLC7A6 or SLC7A5
   Evidence: PMID 14770309, 14770310
   MetaNetX MNXR105638 Closed in the default model.

503. MAR05813
   alanine [cytosol] + isoleucine [extracellular] + Na+ [extracellular] → alanine [extracellular] + isoleucine [cytosol] + Na+ [cytosol]
   Genes: SLC7A6
   Evidence: PMID 14770309, 14770310
   MetaNetX MNXR105810 Closed in the default model.

504. MAR05832
   alanine [extracellular] + lysine [cytosol] + Na+ [extracellular] → alanine [cytosol] + lysine [extracellular] + Na+ [cytosol]
   Genes: SLC7A6
   Evidence: PMID 14770309, 14770310
   MetaNetX MNXR105829 Closed in the default model.

505. MAR05908
   alanine [cytosol] + lysine [extracellular] → alanine [extracellular] + lysine [cytosol]
   Genes: SLC7A9 and SLC7A6 and SLC3A1
   Evidence: PMID 14770309, 14770310
   MetaNetX MNXR105904 Closed in the default model.

506. MAR05833
   alanine [extracellular] + arginine [cytosol] + Na+ [extracellular] → alanine [cytosol] + arginine [extracellular] + Na+ [cytosol]
   Genes: SLC7A6
   Evidence: PMID 14770309, 14770310
   MetaNetX MNXR105830 Closed in the default model.

507. MAR05924
   alanine [cytosol] + arginine [extracellular] → alanine [extracellular] + arginine [cytosol]
   Genes: SLC7A9 and SLC7A6 and SLC3A1
   Evidence: PMID 14770309, 14770310
   MetaNetX MNXR105920 Closed in the default model.

508. MAR05834
   alanine [extracellular] + Na+ [extracellular] + ornithine [cytosol] → alanine [cytosol] + Na+ [cytosol] + ornithine [extracellular]
   Genes: SLC7A6
   Evidence: PMID 14770309, 14770310
   MetaNetX MNXR105831 Closed in the default model.

509. MAR05940
   alanine [cytosol] + ornithine [extracellular] → alanine [extracellular] + ornithine [cytosol]
   Genes: SLC7A9 and SLC7A6 and SLC3A1
   Evidence: PMID 14770309, 14770310 Closed in the default model.

510. MAR05835
   alanine [extracellular] + histidine [cytosol] + Na+ [extracellular] → alanine [cytosol] + histidine [extracellular] + Na+ [cytosol]
   Genes: SLC7A6
   Evidence: PMID 14770309, 14770310
   MetaNetX MNXR105832 Closed in the default model.

511. MAR05956
   alanine [cytosol] + histidine [extracellular] → alanine [extracellular] + histidine [cytosol]
   Genes: SLC7A9 and SLC7A6 and SLC3A1
   Evidence: PMID 14770309, 14770310
   MetaNetX MNXR105950 Closed in the default model.

512. MAR05836
   alanine [extracellular] + citrulline [cytosol] + Na+ [extracellular] → alanine [cytosol] + citrulline [extracellular] + Na+ [cytosol]
   Genes: SLC7A6
   Evidence: PMID 14770309, 14770310
   MetaNetX MNXR105833 Closed in the default model.

513. MAR05972
   alanine [cytosol] + citrulline [extracellular] → alanine [extracellular] + citrulline [cytosol]
   Genes: SLC7A9 and SLC7A6 and SLC3A1
   Evidence: PMID 14770309, 14770310
   MetaNetX MNXR105966 Closed in the default model.

514. MAR06372
   alanine [extracellular] + H+ [extracellular] → alanine [cytosol] + H+ [cytosol]
   Genes: SLC36A1 or SLC36A4 or SLC36A3 or SLC36A2
   Evidence: PMID 12748860
   MetaNetX MNXR95704 Closed in the default model.

515. MAR05113
   alanine [cytosol] → alanine [mitochondria]
   Genes: SFXN1
   Evidence: PMID 30442778
   MetaNetX MNXR95706

516. MAR04790
   alanine [cytosol] → alanine [peroxisome] Closed in the default model.

517. L-Alanine Reversible Transport via Proton Symport, Lysosomal (MAR00066)
   alanine [lysosome] + H+ [lysosome] ⇌ alanine [cytosol] + H+ [cytosol]
   Genes: SLC36A1
   Evidence: PMID 11390972, 11959859
   MetaNetX MNXR95704

518. Transport of L-Cystine in Exchange of L-Alanine by B0, +At Transporter (MAR06891)
   alanine [cytosol] + cystine [extracellular] → alanine [extracellular] + cystine [cytosol]
   Genes: SLC7A9 and SLC3A1
   Evidence: PMID 10958334, 19184091, 18195088, 11546643
   MetaNetX MNXR97011 Closed in the default model.

519. MAR09605
   alanine [extracellular] + H+ [cytosol] + Na+ [extracellular] → alanine [cytosol] + H+ [extracellular] + Na+ [cytosol]
   Genes: SLC38A5

520. Transport of Alanine by Y+Lat1 Or Y+Lat2 with Symporter of H (MAR06863)
   alanine [extracellular] + arginine [cytosol] + H+ [extracellular] → alanine [cytosol] + arginine [extracellular] + H+ [cytosol]
   Genes: (SLC7A6 and SLC3A2) or (SLC7A7 and SLC3A2)
   Evidence: PMID 11546643, 18195088
   MetaNetX MNXR95707

521. MAR05068
   arginine [extracellular] → arginine [cytosol]
   Genes: SLC7A2 or SLC38A4 or SLC7A1 or SLC7A3
   Evidence: PMID 17466261, 7718542, 10049700, 10072483, 10391915, 10574970, 11004451, 11311135, 11389679, 11557028, 11564694, 11742812, 11827462, 12117417, 12824232, 14574404, 14770310, 7690540, 9751058, 9759917, 12883891, 16288981, 1904693, 4424190, 6432599, 9868191, 15465786, 16082501
   MetaNetX MNXR95951 Closed in the default model.

522. MAR05578
   arginine [cytosol] + lysine [extracellular] → arginine [extracellular] + lysine [cytosol]
   Genes: SLC7A6 or SLC7A5 or SLC3A2
   Evidence: PMID 14770309, 14770310
   MetaNetX MNXR95944 Closed in the default model.

523. MAR05923
   arginine [extracellular] + glycine [cytosol] → arginine [cytosol] + glycine [extracellular]
   Genes: SLC7A9 and SLC7A6 and SLC3A1
   Evidence: PMID 14770309, 14770310
   MetaNetX MNXR105919 Closed in the default model.

524. MAR05582
   arginine [cytosol] + ornithine [extracellular] → arginine [extracellular] + ornithine [cytosol]
   Genes: SLC7A6 or SLC7A5
   Evidence: PMID 14770309, 14770310
   MetaNetX MNXR95946 Closed in the default model.

525. MAR05925
   arginine [extracellular] + glutamine [cytosol] → arginine [cytosol] + glutamine [extracellular]
   Genes: SLC7A9 and SLC7A6 and SLC3A1
   Evidence: PMID 14770309, 14770310
   MetaNetX MNXR105921 Closed in the default model.

526. MAR05583
   arginine [cytosol] + histidine [extracellular] → arginine [extracellular] + histidine [cytosol]
   Genes: SLC7A6 or SLC7A5
   Evidence: PMID 14770309, 14770310
   MetaNetX MNXR105610 Closed in the default model.

527. MAR05926
   arginine [extracellular] + serine [cytosol] → arginine [cytosol] + serine [extracellular]
   Genes: SLC7A9 and SLC7A6 and SLC3A1
   Evidence: PMID 14770309, 14770310
   MetaNetX MNXR105922 Closed in the default model.

528. MAR05584
   arginine [cytosol] + citrulline [extracellular] → arginine [extracellular] + citrulline [cytosol]
   Genes: SLC7A6 or SLC7A5
   Evidence: PMID 14770309, 14770310
   MetaNetX MNXR105611 Closed in the default model.

529. MAR05927
   arginine [extracellular] + methionine [cytosol] → arginine [cytosol] + methionine [extracellular]
   Genes: SLC7A9 and SLC7A6 and SLC3A1
   Evidence: PMID 14770309, 14770310
   MetaNetX MNXR105923 Closed in the default model.

530. MAR05828
   arginine [cytosol] + glycine [extracellular] + Na+ [extracellular] → arginine [extracellular] + glycine [cytosol] + Na+ [cytosol]
   Genes: SLC7A6
   Evidence: PMID 14770309, 14770310
   MetaNetX MNXR105825 Closed in the default model.

531. MAR05928
   arginine [extracellular] + tryptophan [cytosol] → arginine [cytosol] + tryptophan [extracellular]
   Genes: SLC7A9 and SLC7A6 and SLC3A1
   Evidence: PMID 14770309, 14770310
   MetaNetX MNXR105924 Closed in the default model.

532. MAR05838
   arginine [cytosol] + glutamine [extracellular] + Na+ [extracellular] → arginine [extracellular] + glutamine [cytosol] + Na+ [cytosol]
   Genes: SLC7A6
   Evidence: PMID 14770309, 14770310
   MetaNetX MNXR105835 Closed in the default model.

533. MAR05929
   arginine [extracellular] + phenylalanine [cytosol] → arginine [cytosol] + phenylalanine [extracellular]
   Genes: SLC7A9 and SLC7A6 and SLC3A1
   Evidence: PMID 14770309, 14770310
   MetaNetX MNXR105925 Closed in the default model.

534. MAR05843
   arginine [cytosol] + Na+ [extracellular] + serine [extracellular] → arginine [extracellular] + Na+ [cytosol] + serine [cytosol]
   Genes: SLC7A6
   Evidence: PMID 14770309, 14770310
   MetaNetX MNXR105839 Closed in the default model.

535. MAR05930
   arginine [extracellular] + tyrosine [cytosol] → arginine [cytosol] + tyrosine [extracellular]
   Genes: SLC7A9 and SLC7A6 and SLC3A1
   Evidence: PMID 14770309, 14770310
   MetaNetX MNXR105926 Closed in the default model.

536. MAR05848
   arginine [cytosol] + methionine [extracellular] + Na+ [extracellular] → arginine [extracellular] + methionine [cytosol] + Na+ [cytosol]
   Genes: SLC7A6
   Evidence: PMID 14770309, 14770310
   MetaNetX MNXR105844 Closed in the default model.

537. MAR05931
   arginine [extracellular] + cysteine [cytosol] → arginine [cytosol] + cysteine [extracellular]
   Genes: SLC7A9 and SLC7A6 and SLC3A1
   Evidence: PMID 14770309, 14770310
   MetaNetX MNXR105927 Closed in the default model.

538. MAR05853
   arginine [cytosol] + Na+ [extracellular] + tryptophan [extracellular] → arginine [extracellular] + Na+ [cytosol] + tryptophan [cytosol]
   Genes: SLC7A6
   Evidence: PMID 14770309, 14770310
   MetaNetX MNXR105849 Closed in the default model.

539. MAR05932
   arginine [extracellular] + leucine [cytosol] → arginine [cytosol] + leucine [extracellular]
   Genes: SLC7A9 and SLC7A6 and SLC3A1
   Evidence: PMID 14770309, 14770310
   MetaNetX MNXR105928 Closed in the default model.

540. MAR05858
   arginine [cytosol] + Na+ [extracellular] + phenylalanine [extracellular] → arginine [extracellular] + Na+ [cytosol] + phenylalanine [cytosol]
   Genes: SLC7A6
   Evidence: PMID 14770309, 14770310
   MetaNetX MNXR105854 Closed in the default model.

541. MAR05933
   arginine [extracellular] + proline [cytosol] → arginine [cytosol] + proline [extracellular]
   Genes: SLC7A9 and SLC7A6 and SLC3A1
   Evidence: PMID 14770309, 14770310
   MetaNetX MNXR105929

542. MAR05863
   arginine [cytosol] + Na+ [extracellular] + tyrosine [extracellular] → arginine [extracellular] + Na+ [cytosol] + tyrosine [cytosol]
   Genes: SLC7A6
   Evidence: PMID 14770309, 14770310
   MetaNetX MNXR105859 Closed in the default model.

543. MAR05934
   arginine [extracellular] + asparagine [cytosol] → arginine [cytosol] + asparagine [extracellular]
   Genes: SLC7A9 and SLC7A6 and SLC3A1
   Evidence: PMID 14770309, 14770310
   MetaNetX MNXR105930 Closed in the default model.

544. MAR05868
   arginine [cytosol] + cysteine [extracellular] + Na+ [extracellular] → arginine [extracellular] + cysteine [cytosol] + Na+ [cytosol]
   Genes: SLC7A6
   Evidence: PMID 14770309, 14770310
   MetaNetX MNXR105864 Closed in the default model.

545. MAR05935
   arginine [extracellular] + valine [cytosol] → arginine [cytosol] + valine [extracellular]
   Genes: SLC7A9 and SLC7A6 and SLC3A1
   Evidence: PMID 14770309, 14770310
   MetaNetX MNXR105931 Closed in the default model.

546. MAR05873
   arginine [cytosol] + leucine [extracellular] + Na+ [extracellular] → arginine [extracellular] + leucine [cytosol] + Na+ [cytosol]
   Genes: SLC7A6 or SLC7A7 or SLC3A2
   Evidence: PMID 14770309, 14770310
   MetaNetX MNXR105869 Closed in the default model.

547. MAR05936
   arginine [extracellular] + threonine [cytosol] → arginine [cytosol] + threonine [extracellular]
   Genes: SLC7A9 and SLC7A6 and SLC3A1
   Evidence: PMID 14770309, 14770310
   MetaNetX MNXR105932 Closed in the default model.

548. MAR05878
   arginine [cytosol] + Na+ [extracellular] + proline [extracellular] → arginine [extracellular] + Na+ [cytosol] + proline [cytosol]
   Genes: SLC7A6
   Evidence: PMID 14770309, 14770310
   MetaNetX MNXR105874 Closed in the default model.

549. MAR05937
   arginine [extracellular] + homoserine [cytosol] → arginine [cytosol] + homoserine [extracellular]
   Genes: SLC7A9 and SLC7A6 and SLC3A1
   Evidence: PMID 14770309, 14770310
   MetaNetX MNXR105933 Closed in the default model.

550. MAR05883
   arginine [cytosol] + asparagine [extracellular] + Na+ [extracellular] → arginine [extracellular] + asparagine [cytosol] + Na+ [cytosol]
   Genes: SLC7A6
   Evidence: PMID 14770309, 14770310
   MetaNetX MNXR105879 Closed in the default model.

551. MAR05938
   arginine [extracellular] + isoleucine [cytosol] → arginine [cytosol] + isoleucine [extracellular]
   Genes: SLC7A9 and SLC7A6 and SLC3A1
   Evidence: PMID 14770309, 14770310
   MetaNetX MNXR105934 Closed in the default model.

552. MAR05888
   arginine [cytosol] + Na+ [extracellular] + valine [extracellular] → arginine [extracellular] + Na+ [cytosol] + valine [cytosol]
   Genes: SLC7A6
   Evidence: PMID 14770309, 14770310
   MetaNetX MNXR105884 Closed in the default model.

553. MAR08629
   arginine [extracellular] + Na+ [extracellular] → arginine [cytosol] + Na+ [cytosol]
   Genes: SLC6A14
   MetaNetX MNXR95955 Closed in the default model.

554. MAR05893
   arginine [cytosol] + Na+ [extracellular] + threonine [extracellular] → arginine [extracellular] + Na+ [cytosol] + threonine [cytosol]
   Genes: SLC7A6
   Evidence: PMID 14770309, 14770310
   MetaNetX MNXR105889 Closed in the default model.

555. MAR09592
   arginine [extracellular] + chloride [extracellular] + 2 Na+ [extracellular] → arginine [cytosol] + chloride [cytosol] + 2 Na+ [cytosol]
   Genes: SLC6A9 or SLC6A14 Closed in the default model.

556. MAR05898
   arginine [cytosol] + homoserine [extracellular] + Na+ [extracellular] → arginine [extracellular] + homoserine [cytosol] + Na+ [cytosol]
   Genes: SLC7A6
   Evidence: PMID 14770309, 14770310
   MetaNetX MNXR105894 Closed in the default model.

557. Arginine Transport by B0At3 (MAR09871)
   arginine [extracellular] + chloride [extracellular] + Na+ [extracellular] → arginine [cytosol] + chloride [cytosol] + Na+ [cytosol]
   Genes: CLTRN and SLC6A18 Closed in the default model.

558. MAR05903
   arginine [cytosol] + isoleucine [extracellular] + Na+ [extracellular] → arginine [extracellular] + isoleucine [cytosol] + Na+ [cytosol]
   Genes: SLC7A6
   Evidence: PMID 14770309, 14770310
   MetaNetX MNXR105899 Closed in the default model.

559. Putrescine Export via Putrescine/Arginine Exchanger (MAR11804), EC 3.6.3.44
   arginine [extracellular] + putrescine [cytosol] → arginine [cytosol] + putrescine [extracellular]
   Genes: SLC7A7 and SLC3A2

560. MAR06299
   arginine [cytosol] + lysine [mitochondria] + H+ [inner mitochondria] → arginine [mitochondria] + H+ [mitochondria] + lysine [cytosol]
   Genes: SLC25A2
   Evidence: PMID 14598172
   MetaNetX MNXR106275 Closed in the default model.

561. MAR06300
   arginine [mitochondria] + lysine [cytosol] + H+ [inner mitochondria] → arginine [cytosol] + H+ [mitochondria] + lysine [mitochondria]
   Genes: SLC25A2
   Evidence: PMID 14598172
   MetaNetX MNXR106279

562. MAR06308
   arginine [cytosol] + ornithine [mitochondria] + H+ [inner mitochondria] → arginine [mitochondria] + H+ [mitochondria] + ornithine [cytosol]
   Genes: SLC25A15 or SLC25A2
   Evidence: PMID 14598172
   MetaNetX MNXR106283 Closed in the default model.

563. MAR06307
   arginine [mitochondria] + ornithine [cytosol] + H+ [inner mitochondria] → arginine [cytosol] + H+ [mitochondria] + ornithine [mitochondria]
   Genes: SLC25A15 or SLC25A2
   Evidence: PMID 14598172
   MetaNetX MNXR106280 Closed in the default model.

564. MAR06310
   arginine [cytosol] + histidine [mitochondria] + H+ [inner mitochondria] → arginine [mitochondria] + H+ [mitochondria] + histidine [cytosol]
   Genes: SLC25A2
   Evidence: PMID 14598172
   MetaNetX MNXR106286 Closed in the default model.

565. MAR06309
   arginine [mitochondria] + H+ [cytosol] + histidine [cytosol] → arginine [cytosol] + H+ [mitochondria] + histidine [mitochondria]
   Genes: SLC25A2
   Evidence: PMID 14598172
   MetaNetX MNXR100651 Closed in the default model.

566. MAR06312
   arginine [cytosol] + citrulline [mitochondria] + H+ [inner mitochondria] → arginine [mitochondria] + citrulline [cytosol] + H+ [mitochondria]
   Genes: SLC25A2
   Evidence: PMID 14598172
   MetaNetX MNXR106290 Closed in the default model.

567. MAR06311
   arginine [mitochondria] + citrulline [cytosol] + H+ [cytosol] → arginine [cytosol] + citrulline [mitochondria] + H+ [mitochondria]
   Genes: SLC25A2
   Evidence: PMID 14598172
   MetaNetX MNXR106281 Closed in the default model.

568. MAR06323
   arginine [cytosol] + H+ [inner mitochondria] → arginine [mitochondria] + H+ [mitochondria]
   Genes: SLC25A15 or SLC25A2
   Evidence: PMID 14598172, 18406340
   MetaNetX MNXR95954 Closed in the default model.

569. MAR06324
   arginine [mitochondria] + H+ [cytosol] → arginine [cytosol] + H+ [mitochondria]
   Genes: SLC25A15 or SLC25A2
   Evidence: PMID 14598172, 8132483
   MetaNetX MNXR95954 Closed in the default model.

570. Arginine Mitochondrial Transport via Ornithine Carrier (MAR00079), EC 4.3.2.1
   arginine [cytosol] + H+ [mitochondria] ⇌ arginine [mitochondria] + H+ [cytosol]
   Genes: SLC25A15 or SLC25A2
   Evidence: PMID 14598172
   MetaNetX MNXR95954

571. Transport of Glutamine by Y+Lat1 Or Y+Lat2 with Symporter of H (MAR06897)
   arginine [cytosol] + glutamine [extracellular] + H+ [extracellular] → arginine [extracellular] + glutamine [cytosol] + H+ [cytosol]
   Genes: (SLC7A6 and SLC3A2) or (SLC7A7 and SLC3A2)
   Evidence: PMID 11546643, 18195088
   MetaNetX MNXR100264

572. Transport by Y+Lat-2 into Extracellular Space (MAR11810)
   arginine [extracellular] + N1-acetylspermidine [cytosol] → arginine [cytosol] + N1-acetylspermidine [extracellular]
   Genes: SLC7A6 and SLC3A2
   Evidence: PMID 18660501

573. Transport of L-Histidine by Y+Lat1 Or Y+Lat2 Transporters (MAR07102)
   arginine [cytosol] + histidine [extracellular] + Na+ [extracellular] → arginine [extracellular] + histidine [cytosol] + Na+ [cytosol]
   Genes: (SLC7A6 and SLC3A2) or (SLC7A7 and SLC3A2)
   Evidence: PMID 11546643, 18195088
   MetaNetX MNXR100650

574. MAR05070
   histidine [cytosol] → histidine [extracellular]
   Genes: (SLC7A8 and SLC3A2) or SLC7A2 or SLC7A5 or SLC36A1 or SLC7A1 or SLC43A1 or SLC7A7 or SLC7A3 or SLC43A2
   Evidence: PMID 14770310, 11004451, 15465786, 16082501, 17466261, 7718542, 10049700, 10072483, 10391915, 10574970, 11311135, 11389679, 11557028, 11564694, 11742812, 11827462, 12117417, 12824232, 14574404, 7690540, 9751058, 9759917, 12883891, 16288981, 1904693, 4424190, 6432599, 9868191
   MetaNetX MNXR100649 Closed in the default model.

575. MAR05333
   histidine [extracellular] + Na+ [extracellular] → histidine [cytosol] + Na+ [cytosol]
   Genes: SLC38A2 or SLC38A4 or SLC6A14
   Evidence: PMID 10823827, 12845534
   MetaNetX MNXR100646 Closed in the default model.

576. MAR05580
   histidine [cytosol] + lysine [extracellular] → histidine [extracellular] + lysine [cytosol]
   Genes: SLC7A6 or SLC7A5
   Evidence: PMID 14770309, 14770310
   MetaNetX MNXR105608 Closed in the default model.

577. MAR05335
   H+ [cytosol] + histidine [extracellular] + 2 Na+ [extracellular] → H+ [extracellular] + histidine [cytosol] + 2 Na+ [cytosol]
   Genes: SLC38A3
   MetaNetX MNXR100648 Closed in the default model.

578. MAR05585
   histidine [cytosol] + ornithine [extracellular] → histidine [extracellular] + ornithine [cytosol]
   Genes: SLC7A6 or SLC7A5
   Evidence: PMID 14770309, 14770310
   MetaNetX MNXR105612 Closed in the default model.

579. MAR05586
   citrulline [cytosol] + histidine [extracellular] ⇌ citrulline [extracellular] + histidine [cytosol]
   Genes: SLC7A6 or SLC7A5
   Evidence: PMID 14770309, 14770310
   MetaNetX MNXR105613

580. MAR04995
   citrulline [extracellular] + H+ [extracellular] + ornithine [cytosol] → citrulline [cytosol] + H+ [cytosol] + ornithine [extracellular]
   Evidence: PMID 14770309, 14770310
   MetaNetX MNXR105405 Closed in the default model.

581. MAR04849
   citrulline [cytosol] → citrulline [extracellular]
   Genes: SLC7A2
   Evidence: PMID 14770310, 11004451, 15465786, 16082501, 17466261, 7718542, 10049700, 10072483, 10391915, 10574970, 11311135, 11389679, 11557028, 11564694, 11742812, 11827462, 12117417, 12824232, 14574404, 7690540, 9751058, 9759917, 12883891, 16288981, 1904693, 4424190, 6432599, 9868191
   MetaNetX MNXR96735 Closed in the default model.

582. MAR05971
   citrulline [extracellular] + glycine [cytosol] → citrulline [cytosol] + glycine [extracellular]
   Genes: SLC7A9 and SLC7A6 and SLC3A1
   Evidence: PMID 14770309, 14770310
   MetaNetX MNXR105965 Closed in the default model.

583. MAR05581
   citrulline [cytosol] + lysine [extracellular] → citrulline [extracellular] + lysine [cytosol]
   Genes: SLC7A6 or SLC7A5
   Evidence: PMID 14770309, 14770310
   MetaNetX MNXR105609 Closed in the default model.

584. MAR05973
   citrulline [extracellular] + glutamine [cytosol] → citrulline [cytosol] + glutamine [extracellular]
   Genes: SLC7A9 and SLC7A6 and SLC3A1
   Evidence: PMID 14770309, 14770310
   MetaNetX MNXR105967 Closed in the default model.

585. MAR05831
   citrulline [cytosol] + glycine [extracellular] + Na+ [extracellular] → citrulline [extracellular] + glycine [cytosol] + Na+ [cytosol]
   Genes: SLC7A6
   Evidence: PMID 14770309, 14770310
   MetaNetX MNXR105828 Closed in the default model.

586. MAR05974
   citrulline [extracellular] + serine [cytosol] → citrulline [cytosol] + serine [extracellular]
   Genes: SLC7A9 and SLC7A6 and SLC3A1
   Evidence: PMID 14770309, 14770310
   MetaNetX MNXR105968 Closed in the default model.

587. MAR05841
   citrulline [cytosol] + glutamine [extracellular] + Na+ [extracellular] → citrulline [extracellular] + glutamine [cytosol] + Na+ [cytosol]
   Genes: SLC7A6
   Evidence: PMID 14770309, 14770310
   MetaNetX MNXR105838 Closed in the default model.

588. MAR05975
   citrulline [extracellular] + methionine [cytosol] → citrulline [cytosol] + methionine [extracellular]
   Genes: SLC7A9 and SLC7A6 and SLC3A1
   Evidence: PMID 14770309, 14770310
   MetaNetX MNXR105969 Closed in the default model.

589. MAR05846
   citrulline [cytosol] + Na+ [extracellular] + serine [extracellular] → citrulline [extracellular] + Na+ [cytosol] + serine [cytosol]
   Genes: SLC7A6
   Evidence: PMID 14770309, 14770310
   MetaNetX MNXR105842 Closed in the default model.

590. MAR05976
   citrulline [extracellular] + tryptophan [cytosol] → citrulline [cytosol] + tryptophan [extracellular]
   Genes: SLC7A9 and SLC7A6 and SLC3A1
   Evidence: PMID 14770309, 14770310
   MetaNetX MNXR105970 Closed in the default model.

591. MAR05851
   citrulline [cytosol] + methionine [extracellular] + Na+ [extracellular] → citrulline [extracellular] + methionine [cytosol] + Na+ [cytosol]
   Genes: SLC7A6
   Evidence: PMID 14770309, 14770310
   MetaNetX MNXR105847 Closed in the default model.

592. MAR05977
   citrulline [extracellular] + phenylalanine [cytosol] → citrulline [cytosol] + phenylalanine [extracellular]
   Genes: SLC7A9 and SLC7A6 and SLC3A1
   Evidence: PMID 14770309, 14770310
   MetaNetX MNXR105971 Closed in the default model.

593. MAR05856
   citrulline [cytosol] + Na+ [extracellular] + tryptophan [extracellular] → citrulline [extracellular] + Na+ [cytosol] + tryptophan [cytosol]
   Genes: SLC7A6
   Evidence: PMID 14770309, 14770310
   MetaNetX MNXR105852 Closed in the default model.

594. MAR05978
   citrulline [extracellular] + tyrosine [cytosol] → citrulline [cytosol] + tyrosine [extracellular]
   Genes: SLC7A9 and SLC7A6 and SLC3A1
   Evidence: PMID 14770309, 14770310
   MetaNetX MNXR105972 Closed in the default model.

595. MAR05861
   citrulline [cytosol] + Na+ [extracellular] + phenylalanine [extracellular] → citrulline [extracellular] + Na+ [cytosol] + phenylalanine [cytosol]
   Genes: SLC7A6
   Evidence: PMID 14770309, 14770310
   MetaNetX MNXR105857 Closed in the default model.

596. MAR05979
   citrulline [extracellular] + cysteine [cytosol] → citrulline [cytosol] + cysteine [extracellular]
   Genes: SLC7A9 and SLC7A6 and SLC3A1
   Evidence: PMID 14770309, 14770310
   MetaNetX MNXR105973 Closed in the default model.

597. MAR05866
   citrulline [cytosol] + Na+ [extracellular] + tyrosine [extracellular] → citrulline [extracellular] + Na+ [cytosol] + tyrosine [cytosol]
   Genes: SLC7A6
   Evidence: PMID 14770309, 14770310
   MetaNetX MNXR105862 Closed in the default model.

598. MAR05980
   citrulline [extracellular] + leucine [cytosol] → citrulline [cytosol] + leucine [extracellular]
   Genes: SLC7A9 and SLC7A6 and SLC3A1
   Evidence: PMID 14770309, 14770310
   MetaNetX MNXR105974 Closed in the default model.

599. MAR05871
   citrulline [cytosol] + cysteine [extracellular] + Na+ [extracellular] → citrulline [extracellular] + cysteine [cytosol] + Na+ [cytosol]
   Genes: SLC7A6
   Evidence: PMID 14770309, 14770310
   MetaNetX MNXR105867 Closed in the default model.

600. MAR05981
   citrulline [extracellular] + proline [cytosol] → citrulline [cytosol] + proline [extracellular]
   Genes: SLC7A9 and SLC7A6 and SLC3A1
   Evidence: PMID 14770309, 14770310
   MetaNetX MNXR105975 Closed in the default model.

601. MAR05876
   citrulline [cytosol] + leucine [extracellular] + Na+ [extracellular] → citrulline [extracellular] + leucine [cytosol] + Na+ [cytosol]
   Genes: SLC7A6
   Evidence: PMID 14770309, 14770310
   MetaNetX MNXR105872 Closed in the default model.

602. MAR05982
   asparagine [cytosol] + citrulline [extracellular] → asparagine [extracellular] + citrulline [cytosol]
   Genes: SLC7A9 and SLC7A6 and SLC3A1
   Evidence: PMID 14770309, 14770310
   MetaNetX MNXR105976 Closed in the default model.

603. MAR05088
   asparagine [extracellular] → asparagine [cytosol]
   Genes: (SLC7A8 and SLC3A2) or SLC7A2 or SLC7A5 or SLC36A1 or SLC7A1 or SLC43A1 or SLC7A7 or SLC7A3 or SLC43A2
   Evidence: PMID 12930836, 16288981, 911815, 10049700, 10574970, 11389679, 11557028, 11564694, 12824232, 14574404
   MetaNetX MNXR96069 Closed in the default model.